NAD biosynthesis from 2-amino-3-carboxymuconate semialdehyde in an organism or community that the file does not name
Subsystem of B_producta (DriesClose/Validation-PaRMMoSaHN), a genome-scale metabolic model of an organism or community that the file does not name. It holds 5 reactions and 3 genes.

reaction | equation | compartment | EC | gene rule | PMID
ATP:nicotinamide-nucleotide adenylyltransferase | ATP + Nicotinamide ribonucleotide <=> PPi + NAD | cytosol | 2.7.7.18 | OCPOBL_07080 | -
Nicotinate-nucleotide:pyrophosphate phosphoribosyltransferase (carboxylating) | H+ + PRPP + Quinolinate => PPi + CO2 + Nicotinate ribonucleotide | cytosol | 2.4.2.19 | OCPOBL_14030 | -
ATP:nicotinamide-nucleotide adenylyltransferase | ATP + Nicotinate ribonucleotide <=> PPi + Deamido-NAD | cytosol | 2.7.7.18 | OCPOBL_07080 | -
deamido-NAD+:ammonia ligase (AMP-forming) | NH3 + ATP + Deamido-NAD => PPi + 2 H+ + NAD + AMP | cytosol | 6.3.5.1 | OCPOBL_24195 | -
Deamido-NAD+:L-glutamine amido-ligase (AMP-forming) | H2O + ATP + L-Glutamine + Deamido-NAD => PPi + 2 H+ + NAD + L-Glutamate + AMP | cytosol | 6.3.5.1 | OCPOBL_24195 | -